# O-Antigen nucleotide sugar biosynthesis - Lysinibacillus sp. CD3-6
KEGG pathway lyc00541
Organism: Lysinibacillus sp. CD3-6 (Prokaryotes > Bacteria > Bacilli > Lysinibacillus)
The steps and any description are KEGG's general ones. This genome's genes are matched to them by orthology.
Class: Metabolism > Glycan biosynthesis and metabolism

UDP-ManNAcA biosynthesis, UDP-GlcNAc => UDP-ManNAcA (module M01014, complete in this genome):
1. UDP-N-acetyl-alpha-D-glucosamine <=> UDP-N-acetyl-D-mannosamine (R00420, EC 5.1.3.14). Catalysed by UDP-N-acetylglucosamine 2-epimerase (non-hydrolysing): wecB (FH508_0002730).
2. UDP-N-acetyl-D-mannosamine => UDP-N-acetyl-D-mannosaminouronate. UDP-N-acetyl-D-mannosamine + 2 NAD+ + H2O <=> UDP-N-acetyl-D-mannosaminouronate + 2 NADH + 2 H+ (R03317, EC 1.1.1.336). Catalysed by UDP-N-acetyl-D-mannosaminuronic acid dehydrogenase: FH508_0002875.

Further reactions:
D-glycero-beta-D-manno-Heptose 1,7-bisphosphate => D-glycero-beta-D-manno-Heptose 1-phosphate. D-glycero-beta-D-manno-Heptose 1,7-bisphosphate + H2O <=> D-glycero-beta-D-manno-Heptose 1-phosphate + Orthophosphate (R05647, EC 3.1.3.82). Catalysed by D-glycero-D-manno-heptose 1,7-bisphosphate phosphatase: FH508_0019170.
D-glycero-alpha-D-manno-Heptose 1,7-bisphosphate => D-glycero-alpha-D-manno-Heptose 1-phosphate. D-glycero-alpha-D-manno-Heptose 1,7-bisphosphate + H2O <=> D-glycero-alpha-D-manno-Heptose 1-phosphate + Orthophosphate (R09771, EC 3.1.3.83). Catalysed by D-glycero-D-manno-heptose 1,7-bisphosphate phosphatase: FH508_0019170.
N-Acetylneuraminate => N-Acetyl-D-mannosamine. N-Acetylneuraminate <=> N-Acetyl-D-mannosamine + Pyruvate (R01811, EC 4.1.3.3). Catalysed by N-acetylneuraminate lyase: FH508_0009310.
N-Acetyl-alpha-D-glucosamine 1-phosphate => UDP-N-acetyl-alpha-D-glucosamine. UTP + N-Acetyl-alpha-D-glucosamine 1-phosphate <=> Diphosphate + UDP-N-acetyl-alpha-D-glucosamine (R00416, EC 2.7.7.23). Catalysed by bifunctional UDP-N-acetylglucosamine pyrophosphorylase / glucosamine-1-phosphate N-acetyltransferase: glmU (FH508_0000370).

Modules complete in this genome:
UDP-ManNAcA biosynthesis, UDP-GlcNAc => UDP-ManNAcA (M01014)
